One subsystem of output_orthofinder_from_HS (PaulineGHG/aucomana), a genome-scale metabolic model of an organism or community that the file does not name: 8 reactions and 10 genes.

reaction | equation | compartment | EC | gene rule | PMID
acetylornithine/succinyldiaminopimelate aminotransferase | 2-oxoglutarate + N-acetyl-L-ornithine ⇌ N-acetyl-L-glutamate 5-semialdehyde + L-glutamate | cytosol | - | EC042_3622 | -
N-acetyl-gamma-glutamyl-phosphate reductase | N-acetyl-L-glutamate 5-semialdehyde + NADP+ + phosphate ⇌ H+ + N-acetylglutamyl-phosphate + NADPH | cytosol | - | EC042_4333 | -
acetylglutamate kinase | N-acetyl-L-glutamate + ATP ⇌ N-acetylglutamyl-phosphate + ADP | cytosol | - | EC042_4334 | -
amino-acid N-acetyltransferase | L-glutamate + acetyl-CoA ⇌ H+ + N-acetyl-L-glutamate + CoA | cytosol | - | EC042_3014 | -
carbamoyl-phosphate synthase | 2 ATP + hydrogencarbonate + L-glutamine + H2O → L-glutamate + carbamoyl phosphate + 2 ADP + phosphate + 2 H+ | cytosol | - | (EC042_0034) or (EC042_0035) | -
ornithine carbamoyltransferase | L-ornithine + carbamoyl phosphate ⇌ H+ + L-citrulline + phosphate | cytosol | - | EC042_4729 | -
argininosuccinate synthase | L-aspartate + ATP + L-citrulline → H+ + L-arginino-succinate + diphosphate + AMP | cytosol | - | EC042_3463 | -
argininosuccinate lyase | L-arginino-succinate ⇌ fumarate + L-arginine | cytosol | - | (EC042_4335) or (EC042_4393) | -

Subsystem: L-arginine biosynthesis II (acetyl cycle)